Amino sugar and nucleotide sugar metabolism in Saccharomyces cerevisiae S288C
Subsystem of The Consensus Genome-Scale Metabolic Model of Yeast (hongzhonglu/digital_cell_course), a genome-scale metabolic model of Saccharomyces cerevisiae S288C. It holds 8 reactions and 10 genes.

- UDP-N-acetyl-alpha-D-glucosamine => chitin + H+ + UDP in the cytoplasm. chitin synthase (EC 2.4.1.16), encoded by CHS3 [YBR023C] or CHS2 [YBR038W] or CHS1 [YNL192W]. PMID 16408321. KEGG R02335; MetaNetX MNXR107446.
- chitin + H2O <=> N-Acetyl-D-glucosamine in the cytoplasm. [1,4-(N-Acetyl-beta-D-glucosaminyl)]n glycanohydrolase (EC 3.2.1.14), encoded by CTS2 [YDR371W] or CTS1 [YLR286C]. KEGG R01206; MetaNetX MNXR106866. added after new annotation (PR #142)
- alpha-D-glucosamine 1-phosphate <=> alpha-D-glucosamine 6-phosphate in the cytoplasm. phosphoglucosamine mutase (EC 5.4.2.3), encoded by PCM1 [YEL058W]. PMID 8174553. KEGG R02060; MetaNetX MNXR102526.
- alpha-D-glucosamine 6-phosphate + H2O => ammonium + D-fructose 6-phosphate in the cytoplasm. glucosamine-6-phosphate deaminase, no gene assigned. PMID 369615. MetaNetX MNXR125024.
- acetyl-CoA + alpha-D-glucosamine 6-phosphate => CoA + H+ + N-acetyl-D-glucosamine 6-phosphate in the cytoplasm. N-acetylglucosamine-6-phosphate synthase (EC 2.3.1.4), encoded by GNA1 [YFL017C]. PMID 9867860. KEGG R02058; MetaNetX MNXR95248. alternative MetaNetX ID MNXR124394 (PR #220) | rxnDirection curated (PR #227)
- N-acetyl-D-glucosamine 6-phosphate <=> N-acetyl-alpha-D-glucosamine 1-phosphate in the cytoplasm. phosphoacetylglucosamine mutase (EC 5.4.2.3), encoded by PCM1 [YEL058W]. PMID 8174553. KEGG R08193; MetaNetX MNXR111765.
- NADH + 2 Ferricytochrome b5 <=> H+ + NAD + 2 Ferrocytochrome b5 in the endoplasmic reticulum membrane. NADH:ferricytochrome-b5 oxidoreductase (EC 1.6.2.2), encoded by CBR1 [YIL043C] or PGA3 [YML125C]. KEGG R00100; MetaNetX MNXR106388. added after new annotation (PR #142)
- NADH + 2 Ferricytochrome b5 <=> H+ + NAD + 2 Ferrocytochrome b5 in the mitochondrion. NADH-cytochrome b5 reductase 1 (EC 1.6.2.2) (Microsomal cytochrome b reductase) (P35), encoded by CBR1 [YIL043C] or MCR1 [YKL150W] or PGA3 [YML125C]. KEGG R00100; MetaNetX MNXR106388. added after new annotation (PR #142)